Vitamin B2 metabolism in Blautia nov ERR1022338
Subsystem of AGORA2 Blautia nov ERR1022338, a genome-scale metabolic model of Blautia nov ERR1022338, version 2.01. It holds 10 reactions and 12 genes.

- D-ribulose 5-phosphate(2-) -> 3,4-dihydroxy-2-butanone 4-phosphate + Formate + H+ in the cytosol. 3,4-Dihydroxy-2-butanone-4-phosphate synthase (EC 4.1.99.12), encoded by ERR1022338.contigs.RAST.CDS.3849 and ERR1022338.contigs.RAST.CDS.3849. MetaNetX MNXR26412.
- 4-(1-D-Ribitylamino)-5-aminouracil + 3,4-dihydroxy-2-butanone 4-phosphate -> 6,7-Dimethyl-8-(1-D-ribityl)lumazine + 2 H2O + phosphate in the cytosol. riboflavin synthase (EC 2.5.1.9), encoded by ERR1022338.contigs.RAST.CDS.3848. MetaNetX MNXR82301.
- 2 6,7-Dimethyl-8-(1-D-ribityl)lumazine -> 4-(1-D-Ribitylamino)-5-aminouracil + Riboflavin in the cytosol. riboflavin synthase (EC 2.5.1.9), encoded by ERR1022338.contigs.RAST.CDS.3850. MetaNetX MNXR84099.
- ATP + Riboflavin -> ADP + FMN + H+ in the cytosol. Riboflavin Kinase (EC 2.7.1.26), encoded by ERR1022338.contigs.RAST.CDS.3000 and ERR1022338.contigs.RAST.CDS.3000. KEGG R00549; MetaNetX MNXR103429.
- ATP + FMN + H+ -> FAD + Diphosphate in the cytosol. FMN Adenylyltransferase (EC 2.7.7.2), encoded by ERR1022338.contigs.RAST.CDS.3000 and ERR1022338.contigs.RAST.CDS.3000. Rhea 17240; KEGG R00161; MetaNetX MNXR95501.
- GTP + 3 H2O -> 2,5-Diamino-6-hydroxy-4-(5-phosphoribosylamino)-pyrimidine + Formate + 2 H+ + Diphosphate in the cytosol. GTP cyclohydrolase II (EC 3.5.4.25), encoded by ERR1022338.contigs.RAST.CDS.3849. MetaNetX MNXR2835.
- 2,5-Diamino-6-hydroxy-4-(5-phosphoribosylamino)-pyrimidine + H2O + H+ -> 5-Amino-6-(5-phosphoribosylamino)uracil + Ammonium in the cytosol. diaminohydroxyphosphoribosylaminopyrimidine deaminase (EC 3.5.4.26), encoded by ERR1022338.contigs.RAST.CDS.3851 and ERR1022338.contigs.RAST.CDS.3851. MetaNetX MNXR82287.
- 5-Amino-6-(5-phosphoribosylamino)uracil + H+ + NADPH -> 5-Amino-6-(5-phosphoribitylamino)uracil + NADP+ in the cytosol. 5-amino-6-(5-phosphoribosylamino)uracil reductase (EC 1.1.1.193), encoded by ERR1022338.contigs.RAST.CDS.3851. MetaNetX MNXR745.
- ATP + GTP -> AMP + Guanosine 3-diphosphate 5-triphosphate + H+ in the cytosol. GTP diphosphokinase (EC 2.7.6.5), encoded by ERR1022338.contigs.RAST.CDS.3895 or (ERR1022338.contigs.RAST.CDS.1107 or ERR1022338.contigs.RAST.CDS.3775 or ERR1022338.contigs.RAST.CDS.245 or ERR1022338.contigs.RAST.CDS.2943 or ERR1022338.contigs.RAST.CDS.396). MetaNetX MNXR69192.
- H2O + NMN -> phosphate + N-Ribosylnicotinamide in the cytosol. 5-Nucleotidase (dTMP) (EC 3.1.3.35, 3.1.3.5, 3.1.3.89), encoded by ERR1022338.contigs.RAST.CDS.1443. MetaNetX MNXR15016.